One subsystem of SRR9220105.asm1 (Gibbons-Lab/2021_microbiome_course_data), a genome-scale metabolic model of an organism or community that the file does not name: 58 reactions and 57 genes.
The model file names no subsystems; reactions are grouped by the subsystem or pathway that their identifiers have in BiGG, VMH, KEGG or MetaCyc, so a group may be only a fragment of its pathway.

reaction | equation | compartment | EC | gene rule | PMID
Acetylornithine deacetylase | N2-Acetyl-L-ornithine + H2O → Acetate + Ornithine | cytosol | 3.5.1.14, 3.5.1.16 | k141_11_114 or k141_414_14 | -
Ornithine carbamoyltransferase | Carbamoyl phosphate + Ornithine ⇌ L-Citrulline + H+ + Phosphate | cytosol | 2.1.3.3 | k141_218_2 or k141_276_12 | -
Argininosuccinate synthase | L-Aspartate + ATP + L-Citrulline → AMP + N(omega)-(L-Arginino)succinate + H+ + Diphosphate | cytosol | 6.3.4.5 | k141_414_11 or k141_420_283 | -
Argininosuccinate lyase | N(omega)-(L-Arginino)succinate ⇌ L-Arginine + Fumarate | cytosol | 4.3.2.1 | k141_414_11 or k141_420_283 | -
Arginine decarboxylase | L-Arginine + H+ → Agmatine + CO2 | cytosol | 4.1.1.19 | k141_276_167 or k141_420_44 or k141_68_1 | -
Agmatinase | Agmatine + H2O → Putrescine + Urea | cytosol | 3.5.3.11 | k141_420_42 | -
Putrescine Transaminase | 2-Oxoglutarate + Putrescine → 4-Aminobutanal + L-Glutamate | cytosol | 2.6.1.29, 2.6.1.82 | k141_398_159 or k141_420_185 | -
Aminobutyraldehyde dehydrogenase | 4-Aminobutanal + H2O + Nicotinamide adenine dinucleotide → 4-Aminobutanoate + 2 H+ + Nicotinamide adenine dinucleotide - reduced | cytosol | 1.2.1.-, 1.2.1.19, 1.2.1.3 | k141_11_132 or k141_11_183 or k141_11_76 or k141_160_35 or k141_278_42 or k141_77_180 | -
4-aminobutyrate transaminase | 4-Aminobutanoate + 2-Oxoglutarate → L-Glutamate + Succinic semialdehyde | cytosol | 2.6.1.19 | k141_11_78 or k141_278_44 or k141_398_159 | -
N-acetylglutamate synthase | Acetyl-CoA + L-Glutamate → N-Acetyl-L-glutamate + Coenzyme A + H+ | cytosol | 2.3.1.1 | k141_11_188 or k141_279_92 | -
Acetylglutamate kinase | N-Acetyl-L-glutamate + ATP → N-Acetyl-L-glutamyl 5-phosphate + ADP | cytosol | 2.7.2.8 | k141_414_12 | -
N-acetyl-g-glutamyl-phosphate reductase | N-Acetyl-L-glutamate 5-semialdehyde + Nicotinamide adenine dinucleotide phosphate + Phosphate ⇌ N-Acetyl-L-glutamyl 5-phosphate + H+ + Nicotinamide adenine dinucleotide phosphate - reduced | cytosol | 1.2.1.38 | k141_414_13 | -
Acetylornithine transaminase | N2-Acetyl-L-ornithine + 2-Oxoglutarate ⇌ N-Acetyl-L-glutamate 5-semialdehyde + L-Glutamate | cytosol | 2.6.1.11 | k141_11_78 or k141_278_44 or k141_398_159 or k141_420_185 or k141_56_163 | -
N-acetylornithine deacetylase | N-Acetyl-L-glutamate 5-semialdehyde + H2O → Acetate + L-Glutamate 5-semialdehyde | cytosol | - | k141_414_14 | -
Ornithine transaminase | 2-Oxoglutarate + Ornithine ⇌ L-Glutamate 5-semialdehyde + L-Glutamate | cytosol | 2.6.1.13 | k141_278_44 or k141_420_185 or k141_56_163 | -
Glutamate 5-kinase | ATP + L-Glutamate → ADP + L-Glutamate 5-phosphate | cytosol | 2.7.2.11 | k141_77_264 or k141_77_265 | -
Glutamate-5-semialdehyde dehydrogenase | L-Glutamate 5-phosphate + H+ + Nicotinamide adenine dinucleotide phosphate - reduced → L-Glutamate 5-semialdehyde + Nicotinamide adenine dinucleotide phosphate + Phosphate | cytosol | 1.2.1.41 | k141_77_264 | -
Glutamate 5 semialdehyde dehydrogenase | L-Glutamate 5-phosphate + H+ + Nicotinamide adenine dinucleotide - reduced → L-Glutamate 5-semialdehyde + Nicotinamide adenine dinucleotide + Phosphate | cytosol | 1.2.1.41 | k141_77_264 | -
2-keto-4-methylthiobutyrate transamination | 2-keto-4-methylthiobutyrate + L-Glutamate → 2-Oxoglutarate + L-Methionine | cytosol | 2.6.1.5, 2.6.1.57 | k141_276_228 | -
L erythro 4 Hydroxyglutamate2 oxoglutarate aminotransferase | 2-Oxoglutarate + L erythro 4 Hydroxyglutamate → 4 Hydroxy 2 oxoglutarate + L-Glutamate | cytosol | 2.6.1.23 | k141_11_178 or k141_276_228 or k141_301_86 or k141_401_288 or k141_401_93 or k141_81_50 | -
Succinylornithine transaminase | 2-Oxoglutarate + N2-Succinyl-L-ornithine → L-Glutamate + N2-Succinyl-L-glutamate 5-semialdehyde | cytosol | 2.6.1.81 | k141_278_44 or k141_56_163 | -
Succinylglutamic semialdehyde dehydrogenase | H2O + Nicotinamide adenine dinucleotide + N2-Succinyl-L-glutamate 5-semialdehyde → 2 H+ + Nicotinamide adenine dinucleotide - reduced + N2-Succinyl-L-glutamate | cytosol | 1.2.1.71 | k141_278_42 | -
Succinylglutamate desuccinylase | H2O + N2-Succinyl-L-glutamate → L-Glutamate + Succinate | cytosol | 3.5.1.96 | k141_278_40 | -
Succinate-semialdehyde dehydrogenase (NAD) | H2O + Nicotinamide adenine dinucleotide + Succinic semialdehyde → 2 H+ + Nicotinamide adenine dinucleotide - reduced + Succinate | cytosol | 1.2.1.16, 1.2.1.24 | k141_11_9 or k141_301_156 or k141_398_160 or k141_420_235 | -
Succinate-semialdehyde dehydrogenase (NADP) | H2O + Nicotinamide adenine dinucleotide phosphate + Succinic semialdehyde → 2 H+ + Nicotinamide adenine dinucleotide phosphate - reduced + Succinate | cytosol | 1.2.1.16, 1.2.1.79 | k141_111_20 or k141_11_9 or k141_301_156 or k141_398_160 | -
Spermidine synthase | S-Adenosylmethioninamine + Putrescine → 5-Methylthioadenosine + H+ + Spermidine | cytosol | 2.5.1.16 | k141_250_72 | -
Methylthioadenosine nucleosidase | 5-Methylthioadenosine + H2O → 5-Methylthio-D-ribose + Adenine | cytosol | 3.2.2.16, 3.2.2.9 | k141_250_34 | -
5-methylthioribose kinase | 5-Methylthio-D-ribose + ATP → 5-Methylthio-5-deoxy-D-ribose 1-phosphate + ADP + H+ | cytosol | 2.7.1.100 | - | -
5-methylthioribose-1-phosphate isomerase | 5-Methylthio-5-deoxy-D-ribose 1-phosphate ⇌ 5-Methylthio-5-deoxy-D-ribulose 1-phosphate | cytosol | 5.3.1.23 | - | -
5-Methylthio-5-deoxy-D-ribulose 1-phosphate dehydratase | 5-Methylthio-5-deoxy-D-ribulose 1-phosphate → 2,3-diketo-5-methylthio-1-phosphopentane + H2O | cytosol | 4.2.1.109 | - | -
Glutathionylspermidine synthetase | ATP + Reduced glutathione + Spermidine → ADP + Glutathionylspermidine + H+ + Phosphate | cytosol | 6.3.1.8, 6.3.1.9 | k141_420_109 | -
Glutathionylspermidine amidase | Glutathionylspermidine + H2O → Reduced glutathione + Spermidine | cytosol | 3.5.1.-, 3.5.1.78 | k141_420_109 | -
Arginine racemase | L-Arginine ⇌ D-Arginine | cytosol | - | k141_276_229 | -
Arginine succinyltransferase | L-Arginine + Succinyl-CoA → Coenzyme A + H+ + N2-Succinyl-L-arginine | cytosol | 2.3.1.109 | k141_278_43 | -
Succinylarginine dihydrolase | 2 H2O + 2 H+ + N2-Succinyl-L-arginine → CO2 + 2 Ammonium + N2-Succinyl-L-ornithine | cytosol | 3.5.3.23 | k141_278_41 | -
Ornithine carbamoyltransferase  catabolic | L-Citrulline + H+ + Phosphate → Carbamoyl phosphate + Ornithine | cytosol | - | k141_276_12 | -
Ornithine Decarboxylase | H+ + Ornithine → CO2 + Putrescine | cytosol | 4.1.1.17 | k141_420_72 or k141_68_1 or k141_81_129 | -
Ornithine cyclodeaminase | Ornithine ⇌ Ammonium + L-Proline | cytosol | 4.3.1.12 | - | -
Proline dehydrogenase | Flavin adenine dinucleotide oxidized + L-Proline → 1-Pyrroline-5-carboxylate + Flavin adenine dinucleotide reduced + H+ | cytosol | 1.5.-.-, 1.5.99.8 | k141_401_372 | -
1-pyrroline-5-carboxylate dehydrogenase | 1-Pyrroline-5-carboxylate + 2 H2O + Nicotinamide adenine dinucleotide → L-Glutamate + H+ + Nicotinamide adenine dinucleotide - reduced | cytosol | 1.2.1.88, 1.5.1.12 | k141_401_372 | -
Pyrroline-5-carboxylate reductase | 1-Pyrroline-5-carboxylate + 2 H+ + Nicotinamide adenine dinucleotide phosphate - reduced → Nicotinamide adenine dinucleotide phosphate + L-Proline | cytosol | 1.5.1.2 | k141_77_110 | -
Proline dehydrogenase (q8) | L-Proline + Ubiquinone-8 → 1-Pyrroline-5-carboxylate + H+ + Ubiquinol-8 | cytosol | - | k141_401_372 | -
Pyrroline-5-carboxylate reductase(nadh) | 1-Pyrroline-5-carboxylate + 2 H+ + Nicotinamide adenine dinucleotide - reduced → Nicotinamide adenine dinucleotide + L-Proline | cytosol | 1.5.1.2, 1.5.99.8 | k141_77_110 | -
PROR | L-Proline ⇌ D-Proline + H+ | cytosol | - | - | -
Adenosylmethionine decarboxylase | S-Adenosyl-L-methionine + H+ → S-Adenosylmethioninamine + CO2 | cytosol | 4.1.1.50 | k141_250_73 | -
Aminopeptidase (pro-gly) | H2O + L-Prolinylglycine → Glycine + L-Proline | cytosol | - | k141_276_6 or k141_399_65 or k141_401_292 or k141_77_270 | -
Arginine decarboxylase | L-Arginine + H+ → Agmatine + CO2 | periplasm | 4.1.1.19 | k141_420_44 | -
Carbamoyl-phosphate synthase (glutamine-hydrolysing) | 2 ATP + L-Glutamine + H2O + Bicarbonate → 2 ADP + Carbamoyl phosphate + L-Glutamate + 2 H+ + Phosphate | cytosol | 6.3.5.5 | k141_250_156 or k141_250_157 or k141_276_18 or (k141_250_156 and k141_250_157) | -
Oxoarginine decarboxylase | 2-Oxoarginine + H+ → CO2 + 4-Guanidinobutanal | cytosol | 4.1.1.75 | - | -
4 Guanidinobutanoate | 4-Guanidinobutanal + H2O + Nicotinamide adenine dinucleotide → 4 Guanidinobutanoate + 2 H+ + Nicotinamide adenine dinucleotide - reduced | cytosol | 1.2.1.54 | k141_11_76 | -
4-Guanidinobutanoate amidinohydrolase | 4 Guanidinobutanoate + H2O → 4-Aminobutanoate + Urea | cytosol | 3.5.3.7 | k141_420_42 | -
L hydroxyproline reductase  NAD | L 1 Pyrroline 3 hydroxy 5 carboxylate + 2 H+ + Nicotinamide adenine dinucleotide - reduced → Trans 4 Hydroxy L proline + Nicotinamide adenine dinucleotide | cytosol | 1.5.1.12, 1.5.1.2 | k141_77_110 | -
L hydroxyproline reductase  NADP | L 1 Pyrroline 3 hydroxy 5 carboxylate + 2 H+ + Nicotinamide adenine dinucleotide phosphate - reduced ⇌ Trans 4 Hydroxy L proline + Nicotinamide adenine dinucleotide phosphate | cytosol | 1.5.1.12, 1.5.1.2 | k141_77_110 | -
Trans-4-Hydroxy-L-proline:NAD+ 5-oxidoreductase Arginine and proline metabolism EC:1.5.1.2 | Trans 4 Hydroxy L proline + Nicotinamide adenine dinucleotide ⇌ L 1 Pyrroline 3 hydroxy 5 carboxylate + 2 H+ + Nicotinamide adenine dinucleotide - reduced | cytosol | 1.5.1.12, 1.5.1.2 | k141_401_372 | -
L-1-pyrroline-3-hydroxy-5-carboxylate dehydrogenase | L 1 Pyrroline 3 hydroxy 5 carboxylate + 2 H2O + Nicotinamide adenine dinucleotide → L erythro 4 Hydroxyglutamate + H+ + Nicotinamide adenine dinucleotide - reduced | cytosol | 1.2.1.88, 1.5.1.12 | k141_401_372 | -
PY5CCR | L 1 Pyrroline 3 hydroxy 5 carboxylate + Nicotinamide adenine dinucleotide - reduced + 2 H+ → Trans 4 Hydroxy L proline + Nicotinamide adenine dinucleotide | cytosol | - | k141_77_110 | -
PY5CCR2 | L 1 Pyrroline 3 hydroxy 5 carboxylate + Nicotinamide adenine dinucleotide phosphate - reduced + 2 H+ → Trans 4 Hydroxy L proline + Nicotinamide adenine dinucleotide phosphate | cytosol | - | k141_77_110 | -
PY5CDHE | L 1 Pyrroline 3 hydroxy 5 carboxylate + 2 H2O + Nicotinamide adenine dinucleotide phosphate → L erythro 4 Hydroxyglutamate + H+ + Nicotinamide adenine dinucleotide phosphate - reduced | cytosol | - | k141_401_372 | -

Genes: k141_11_78, k141_278_44, k141_398_159, k141_11_132, k141_11_183, k141_11_76, k141_160_35, k141_278_42, k141_77_180, k141_414_12, k141_11_188, k141_279_92, k141_11_114, k141_414_14, k141_420_185, k141_56_163, k141_250_73, k141_420_42, k141_414_13, k141_276_6, k141_399_65, k141_401_292, k141_77_270, k141_276_167, k141_420_44, k141_68_1, k141_276_229, k141_414_11, k141_420_283, k141_278_43, k141_250_156, k141_250_157, k141_276_18, k141_11_178, k141_276_228, k141_301_86, k141_401_288, k141_401_93, k141_81_50, k141_77_264, k141_77_265, k141_420_109, k141_77_110, k141_401_372, k141_250_34, k141_218_2, k141_276_12, k141_420_72, k141_81_129, k141_278_41, k141_278_40, k141_250_72, k141_11_9, k141_301_156, k141_398_160, k141_420_235, k141_111_20

Subsystem: Arginine and proline metabolism